Lactobacillus rhamnosus strain Lrh22 (Tjmoutinho/Lactobacillus): Drug metabolism - cytochrome P450
Organism: Lacticaseibacillus rhamnosus
3 reactions and 2 genes.
The model file names no subsystems; reactions are grouped by the subsystem or pathway that their identifiers have in BiGG, VMH, KEGG or MetaCyc, so a group may be only a fragment of its pathway.

- NAD + 4-Hydroxy-5-phenyltetrahydro-1,3-oxazin-2-one ⇌ NADH + H+ + 5-Phenyl-1,3-oxazinane-2,4-dione in the cytosol. 4-hydroxy-5-phenyltetrahydro-1,3-oxazin-2-one:NAD+ oxidoreductase (EC 1.1.1.1), encoded by 47715_._144_._peg_._2449 or 47715_._144_._peg_._2589.
- NADH + H+ + Aldophosphamide ⇌ NAD + Alcophosphamide in the cytosol. alcophosphamide:NAD+ oxidoreductase (EC 1.1.1.1), encoded by 47715_._144_._peg_._2449 or 47715_._144_._peg_._2589.
- NAD + 2-Phenyl-1,3-propanediol monocarbamate ⇌ NADH + H+ + 3-Carbamoyl-2-phenylpropionaldehyde in the cytosol. 2-phenyl-1,3-propanediol monocarbamate:NAD+ oxidoreductase (EC 1.1.1.1), encoded by 47715_._144_._peg_._2449 or 47715_._144_._peg_._2589.